One subsystem of AUG25_reduced_model_CF_WT_P4_Bio142 (LewisLabUCSD/iCHO3K), a genome-scale metabolic model of an organism or community that the file does not name: 1237 reactions and 123 genes (part 7 of 7).

1075. Enoyl Coenzyme A Hydratase
   h2o + (2e)-nonadecenoyl coenzyme a => 3-hydroxynonadecanoyl coenzyme a  (mitochondrion)
   Genes: Hadha or Echs1

1076. 3-Hydroxyacyl Coenzyme A Dehydrogenase
   NAD+ + 3-hydroxynonadecanoyl coenzyme a => H+ + NADH + 3-oxononadecanoyl coenzyme a  (mitochondrion)
   Genes: Hsd17b10 or Hadha or Hadh

1077. Acetyl Coenzyme A C-Acyltransferase
   CoA + 3-oxononadecanoyl coenzyme a => acetyl-coa + heptadecanoyl coa  (mitochondrion)
   Genes: Hadha or Hadhb or Acaa2

1078. Medium-Chain Acyl Coenzyme A Dehydrogenase
   FAD + Docosenoyl-CoA => FADH2 + trans,cis-2,13-docosadienoyl coenzyme a  (mitochondrion)
   Genes: Acadvl or Acadl or Acadm or Acad9

1079. Enoyl Coenzyme A Hydratase
   h2o + trans,cis-2,13-docosadienoyl coenzyme a => 3(s)-hydroxy-13cis-docosenoyl coenzyme a  (mitochondrion)
   Genes: Hadha or Echs1

1080. 3-Hydroxyacyl Coenzyme A Dehydrogenase
   NAD+ + 3(s)-hydroxy-13cis-docosenoyl coenzyme a => H+ + NADH + 3-oxo-13cis-docosenoyl-coa  (mitochondrion)
   Genes: Hsd17b10 or Hadha or Hadh

1081. Acetyl Coenzyme A C-Acyltransferase
   CoA + 3-oxo-13cis-docosenoyl-coa => acetyl-coa + 11z-eicosenoyl coenzyme a  (mitochondrion)
   Genes: Hadha or Hadhb or Acaa2

1082. Medium-Chain Acyl Coenzyme A Dehydrogenase
   FAD + 11z-eicosenoyl coenzyme a => FADH2 + trans,cis-2,11-eicosadienoyl coenzyme a  (mitochondrion)
   Genes: Acadvl or Acadl or Acadm or Acad9

1083. Enoyl Coenzyme A Hydratase
   h2o + trans,cis-2,11-eicosadienoyl coenzyme a => 3(s)-hydroxy-11-cis-eicosenoyl coenzyme a  (mitochondrion)
   Genes: Hadha or Echs1

1084. 3-Hydroxyacyl Coenzyme A Dehydrogenase
   NAD+ + 3(s)-hydroxy-11-cis-eicosenoyl coenzyme a => H+ + NADH + (11Z)-3-oxoicosa-11-enoyl-CoA  (mitochondrion)
   Genes: Hsd17b10 or Hadha or Hadh

1085. Acetyl Coenzyme A C-Acyltransferase
   CoA + (11Z)-3-oxoicosa-11-enoyl-CoA => acetyl-coa + octadecenoyl-coa (n-c18:1coa)  (mitochondrion)
   Genes: Hadha or Hadhb or Acaa2

1086. Medium-Chain Acyl Coenzyme A Dehydrogenase
   FAD + 13z-eicosenoyl coenzyme a => FADH2 + trans,cis-2,13-eicosadienoyl coenzyme a  (mitochondrion)
   Genes: Acadvl or Acadl or Acadm or Acad9

1087. Enoyl Coenzyme A Hydratase
   h2o + trans,cis-2,13-eicosadienoyl coenzyme a => 3(s)-hydroxy-13-cis-eicosenoyl coenzyme a  (mitochondrion)
   Genes: Hadha or Echs1

1088. 3-Hydroxyacyl Coenzyme A Dehydrogenase
   NAD+ + 3(s)-hydroxy-13-cis-eicosenoyl coenzyme a => H+ + NADH + (13Z)-3-oxoicosenoyl-CoA(4-)  (mitochondrion)
   Genes: Hsd17b10 or Hadha or Hadh

1089. Acetyl Coenzyme A C-Acyltransferase
   CoA + (13Z)-3-oxoicosenoyl-CoA(4-) => acetyl-coa + cis-vaccenoyl CoA  (mitochondrion)
   Genes: Hadha or Hadhb or Acaa2

1090. Acyl Coenzyme A Oxidase
   o2 + 17z-hexacosenoyl coenzyme a => hydrogen peroxide + trans,cis-2,17-hexacosadienoyl coenzyme a  (peroxisome)
   Genes: Acox3 or Acox1

1091. Enoyl Coenzyme A Hydratase
   h2o + trans,cis-2,17-hexacosadienoyl coenzyme a => 3(s)-hydroxy-hexacosenoyl coenzyme a  (peroxisome)
   Genes: Ehhadh

1092. 3-Hydroxyacyl Coenzyme A Dehydrogenase
   NAD+ + 3(s)-hydroxy-hexacosenoyl coenzyme a => H+ + NADH + 3-oxo-hexacosenoyl coenzyme a  (peroxisome)
   Genes: Ehhadh or Hsd17b4

1093. Acetyl Coenzyme A C-Acyltransferase
   CoA + 3-oxo-hexacosenoyl coenzyme a => acetyl-coa + nervonyl coenzyme a  (peroxisome)
   Genes: LOC100754813 or Myo5b

1094. peroxisomal acyl-CoA thioesterase (C24:1)
   h2o + nervonyl coenzyme a => H+ + CoA + nervonate; cis-15-tetracosenoate  (peroxisome)
   Genes: Them5 or LOC100773433

1095. fatty-acid--CoA ligase (n-C24:1)
   CoA + atp c10h12n5o13p3 + nervonate; cis-15-tetracosenoate => diphosphate + amp c10h12n5o7p + nervonyl coenzyme a  (peroxisome)
   Genes: Slc27a1 or Slc27a2 or Slc27a3 or Slc27a4 or Slc27a5 or Slc27a6

1096. acyl-CoA oxidase (n-9,C24:1)
   o2 + nervonyl coenzyme a => hydrogen peroxide + trans,cis-2,15-tetracosadienoyl-coa  (peroxisome)
   Genes: Acox1

1097. 3-hydroxyacyl-CoA dehydratase (n-9,C24:1)
   h2o + trans,cis-2,15-tetracosadienoyl-coa <=> (3R,15Z)-3-hydroxytetracosenoyl-CoA(4-)  (peroxisome)
   Genes: Hsd17b4 or Ehhadh

1098. 3-hydroxyacyl-CoA dehydrogenase (n-9,C24:1)
   NAD+ + (3R,15Z)-3-hydroxytetracosenoyl-CoA(4-) => H+ + NADH + 3-oxo-docosa-7,10,13,16-all-cis-tetraenoyl-coa  (peroxisome)
   Genes: Hsd17b4 or Ehhadh

1099. acetyl-CoA C-acyltransferase (n-9,C24:1)
   CoA + 3-oxo-docosa-7,10,13,16-all-cis-tetraenoyl-coa => acetyl-coa + Docosenoyl-CoA  (peroxisome)
   Genes: LOC100754813 or LOC100753943

1100. Acyl Coenzyme A Oxidase
   o2 + 13z-eicosenoyl coenzyme a => hydrogen peroxide + trans,cis-2,13-eicosadienoyl coenzyme a  (peroxisome)
   Genes: Acox3 or Acox1

1101. Enoyl Coenzyme A Hydratase
   h2o + trans,cis-2,13-eicosadienoyl coenzyme a => 3(s)-hydroxy-13-cis-eicosenoyl coenzyme a  (peroxisome)
   Genes: Ehhadh

1102. 3-Hydroxyacyl Coenzyme A Dehydrogenase
   NAD+ + 3(s)-hydroxy-13-cis-eicosenoyl coenzyme a => H+ + NADH + (13Z)-3-oxoicosenoyl-CoA(4-)  (peroxisome)
   Genes: Hsd17b4 or Ehhadh

1103. Acetyl Coenzyme A C-Acyltransferase
   CoA + (13Z)-3-oxoicosenoyl-CoA(4-) => acetyl-coa + cis-vaccenoyl CoA  (peroxisome)
   Genes: LOC100754813

1104. Enoyl Coenzyme A Hydratase
   6 h2o + 6 CoA + 6 NAD+ + 5 FAD + 9e-tetradecenoyl coenzyme a => 7 acetyl-coa + 6 H+ + 6 NADH + 5 FADH2  (mitochondrion)
   Genes: Hsd17b10 or Acadvl or Acadl or Acadm or Echs1 or Hadhb or Acaa2 or Acad9

1105. Enoyl Coenzyme A Hydratase
   8 h2o + 8 CoA + 8 NAD+ + 7 FAD + 13z-octadecenoyl coenzyme a => 9 acetyl-coa + 8 H+ + 8 NADH + 7 FADH2  (mitochondrion)
   Genes: Hsd17b10 or Acadvl or Acadl or Acadm or Echs1 or Hadhb or Acaa2 or Acad9

1106. Enoyl Coenzyme A Hydratase
   8 h2o + 8 CoA + 8 NAD+ + 7 FAD + 9e-octadecenoic acid => 9 acetyl-coa + 8 H+ + 8 NADH + 7 FADH2  (mitochondrion)
   Genes: Hsd17b10 or Acadvl or Acadl or Acadm or Echs1 or Hadhb or Acaa2 or Acad9

1107. Enoyl Coenzyme A Hydratase
   8 h2o + 8 CoA + 8 NAD+ + 7 FAD + (7Z)-octadecenoyl-CoA => 9 acetyl-coa + 8 H+ + 8 NADH + 7 FADH2  (mitochondrion)
   Genes: Hsd17b10 or Acadvl or Acadl or Acadm or Echs1 or Hadhb or Acaa2 or Acad9

1108. Enoyl Coenzyme A Hydratase
   9 h2o + 9 CoA + 9 NAD+ + 8 FAD + 9z-eicosenoyl coenzyme a => 10 acetyl-coa + 9 H+ + 9 NADH + 8 FADH2  (mitochondrion)
   Genes: Hsd17b10 or Acadvl or Acadl or Acadm or Echs1 or Hadhb or Acaa2 or Acad9

1109. Enoyl Coenzyme A Hydratase
   9 h2o + 9 CoA + 9 NAD+ + 7 FAD + 8z,11z-eicosadienoyl coenzyme a => 10 acetyl-coa + 9 H+ + 9 NADH + 7 FADH2  (mitochondrion)
   Genes: Hsd17b10 or Acadvl or Acadl or Acadm or Echs1 or Hadhb or Acaa2 or Acad9

1110. Enoyl Coenzyme A Hydratase
   9 h2o + 9 CoA + 9 NAD+ + 6 FAD + 5z,8z,11z-eicosatrienoyl coenzyme a => 10 acetyl-coa + 9 H+ + 9 NADH + 6 FADH2  (mitochondrion)
   Genes: Hsd17b10 or Acadvl or Acadl or Acadm or Echs1 or Hadhb or Acaa2 or Acad9

1111. Enoyl Coenzyme A Hydratase
   10 h2o + 10 CoA + 10 NAD+ + 9 FAD + 11z-docosenoyl coenzyme a => 11 acetyl-coa + 10 H+ + 10 NADH + 9 FADH2  (mitochondrion)
   Genes: Hsd17b10 or Acadvl or Acadl or Acadm or Echs1 or Hadhb or Acaa2 or Acad9

1112. Enoyl Coenzyme A Hydratase
   10 h2o + 10 CoA + 10 NAD+ + 7 FAD + 10z,13z,16z-docosatrienoyl coenzyme a => 11 acetyl-coa + 10 H+ + 10 NADH + 7 FADH2  (mitochondrion)
   Genes: Hsd17b10 or Acadvl or Acadl or Acadm or Echs1 or Hadhb or Acaa2 or Acad9

1113. Enoyl Coenzyme A Hydratase
   9 h2o + 9 CoA + 9 NAD+ + 6 FAD + 11z,14z,17z-eicosatrienoyl coenzyme a => 10 acetyl-coa + 9 H+ + 9 NADH + 6 FADH2  (mitochondrion)
   Genes: Hsd17b10 or Acadvl or Acadl or Acadm or Echs1 or Hadhb or Acaa2 or Acad9

1114. Enoyl Coenzyme A Hydratase
   10 h2o + 10 CoA + 10 NAD+ + 7 FAD + 13z,16z,19z-docosatrienoyl coenzyme a => 11 acetyl-coa + 10 H+ + 10 NADH + 7 FADH2  (mitochondrion)
   Genes: Hsd17b10 or Acadvl or Acadl or Acadm or Echs1 or Hadhb or Acaa2 or Acad9

1115. Enoyl Coenzyme A Hydratase
   10 h2o + 10 CoA + 10 NAD+ + 6 FAD + 10z,13z,16z,19z-docosatetraenoyl coenzyme a => 11 acetyl-coa + 10 H+ + 10 NADH + 6 FADH2  (mitochondrion)
   Genes: Hsd17b10 or Acadvl or Acadl or Acadm or Echs1 or Hadhb or Acaa2 or Acad9

1116. lipase, extracellular
   h2o + Diacylglycerol => H+ + rtotal c + monoacylglycerol 2  (extracellular space)
   Genes: Lipe

1117. Acylglycerol Lipase, extracellular
   h2o + monoacylglycerol 2 => H+ + glycerol + r total 2 position  (extracellular space)
   Genes: Lipe

1118. EC:6.2.1.3
   CoA + atp c10h12n5o13p3 + octadecenoate (n-c18:1) => amp c10h12n5o7p + diphosphate + 9-octadecenoyl-coa; cis-9-octadecenoyl-coa  (endoplasmic reticulum)
   Genes: LOC100773414 or Slc27a6 or Slc27a3 or Slc27a4 or Acsl1 or Slc27a2 or Acsl3

1119. fatty-acyl-CoA elongase (n-C20:1CoA)
   H+ + 9-octadecenoyl-coa; cis-9-octadecenoyl-coa + malonyl-coa => co2 + CoA + (11Z)-3-oxoicosa-11-enoyl-CoA  (endoplasmic reticulum)
   Genes: Elovl5 or LOC100763438

1120. Hydroxysteroid 17-Beta Dehydrogenase 2 (n-C20:1CoA)
   H+ + NADPH + (11Z)-3-oxoicosa-11-enoyl-CoA <=> NADP+ + 3(s)-hydroxy-11-cis-eicosenoyl-coa  (endoplasmic reticulum)

1121. Hydroxy-Acyl-CoA Dehydrogenase (n-C20:1CoA)
   3(s)-hydroxy-11-cis-eicosenoyl-coa <=> h2o + trans,cis-2,11-eicosadienoyl-coa  (endoplasmic reticulum)
   Genes: Ehhadh

1122. Trans-2,3-Enoyl-CoA Reductase (n-C20:1CoA)
   H+ + NADPH + trans,cis-2,11-eicosadienoyl-coa <=> NADP+ + cis-13-eicosenoyl-coa  (endoplasmic reticulum)
   Genes: Tecr or Tecrl

1123. fatty-acyl-CoA elongase (n-C22:1CoA)
   H+ + malonyl-coa + cis-13-eicosenoyl-coa => co2 + CoA + 3-oxo-13cis-docosenoyl-coa  (endoplasmic reticulum)
   Genes: Elovl1 or Elovl7 or Elovl5 or Elovl4 or Elovl3 or Elovl2 or LOC100763438

1124. transport into the mitochondria from cytosol (carnitine)
   propionyl-carnitine [cytosol] => propionyl-carnitine [mitochondrion]
   Genes: Slc25a20

1125. carnitine O-aceyltransferase, mitochondrial
   CoA + propionyl-carnitine => propanoyl-coa + l-carnitine  (mitochondrion)
   Genes: Crat

1126. RE0578
   h2o + docosanoyl coenzyme a <=> CoA + H+ + behenate, docosanoate  (mitochondrion)
   Genes: LOC100772859 or Acot7

1127. 3-hydroxyacyl-CoA dehydratase (n-6,C16:2)
   h2o + trans,cis,cis-2,7,10-hexadecatrienoyl-coa <=> (3S)-3-Hydroxy-cis,cis-palmito-7,10-dienoyl-CoA  (peroxisome)
   Genes: Hsd17b4 or Ehhadh

1128. 3-hydroxyacyl-CoA dehydrogenase (n-6,C16:2)
   NAD+ + (3S)-3-Hydroxy-cis,cis-palmito-7,10-dienoyl-CoA => H+ + NADH + 3-oxo-(7Z,10Z)-hexadecadienoyl-CoA  (peroxisome)
   Genes: Hsd17b4 or Ehhadh

1129. acetyl-CoA C-acyltransferase (n-6,C16:2)
   CoA + 3-oxo-(7Z,10Z)-hexadecadienoyl-CoA => acetyl-coa + cis,cis-myristo-5,8-dienoyl coenzyme a  (peroxisome)
   Genes: LOC100754813 or LOC100753943

1130. Alpha-Methylacyl Coenzyme A Racemase
   25(s)-trihydroxycoprostanoyl coenzyme a <=> (25r)-3alpha,7alpha,12alpha-trihydroxy-5beta-cholestan-26-oyl coenzyme a  (mitochondrion)
   Genes: LOC100758278

1131. Alpha-Methylacyl Coenzyme A Racemase
   25(s)-trihydroxycoprostanoyl coenzyme a <=> 3alpha,7alpha,12alpha-trihydroxy-5beta-cholestanoyl-coa  (peroxisome)
   Genes: LOC100758278

1132. 3-hydroxyacyl-CoA dehydratase (n-6,C20:3)
   h2o + (2E,8Z,11Z,14Z)-icosatetraenoyl-CoA(4-) <=> 3(s)-hydroxy-dihomo-gama-linolenoyl coenzyme a  (peroxisome)
   Genes: Ehhadh

1133. 3-hydroxyacyl-CoA dehydrogenase (n-6,C20:3)
   NAD+ + 3(s)-hydroxy-dihomo-gama-linolenoyl coenzyme a => H+ + NADH + 3-oxo-dihomo-gama-linolenoyl-coa  (peroxisome)
   Genes: Hsd17b4 or Ehhadh

1134. acetyl-CoA C-acyltransferase (n-6,C20:3)
   CoA + 3-oxo-dihomo-gama-linolenoyl-coa => acetyl-coa + gamma-linolenoyl-coa  (peroxisome)
   Genes: LOC100754813 or LOC100753943 or Scp2

1135. acyl-CoA oxidase (n-6,C18:3)
   o2 + gamma-linolenoyl-coa => hydrogen peroxide + (2Z,6Z,9Z,12Z)-octadecatetraenoyl-CoA  (peroxisome)
   Genes: Acox1

1136. peroxisomal acyl-CoA thioesterase (C18:31)
   h2o + gamma-linolenoyl-coa => H+ + CoA + gamma-linolenate  (peroxisome)
   Genes: Them5 or LOC100773433

1137. fatty-acid--CoA ligase (n-C18:31)
   CoA + atp c10h12n5o13p3 + gamma-linolenate => diphosphate + amp c10h12n5o7p + gamma-linolenoyl-coa  (peroxisome)
   Genes: Acsl1 or Acsl3 or Acsl4 or Acsl5 or Acsl6 or Acsbg1 or Acsbg2 or LOC100773414

1138. Enoyl Coenzyme A Hydratase
   h2o + trans-2-cis-8-tetradecadienoyl coenzyme a <=> (3s)-3-hydroxy-cis-8-tetradecenoyl coenzyme a  (mitochondrion)
   Genes: Echs1 or Hadha or Ehhadh

1139. 3-Hydroxyacyl Coenzyme A Dehydrogenase
   NAD+ + (3s)-3-hydroxy-cis-8-tetradecenoyl coenzyme a <=> H+ + NADH + 3-oxo-cis-8-tetradecenoyl coenzyme a  (mitochondrion)
   Genes: Hadha or Ehhadh or Hadh or Hsd17b10 or Hadhb

1140. Long-Chain-Fatty-Acid- Coenzyme A Ligase
   CoA + atp c10h12n5o13p3 + alpha-linolenic acid, c18:3, n-3 <=> amp c10h12n5o7p + diphosphate + (9Z,12Z,15Z-Octadecatrienoyl) coenzyme A  (endoplasmic reticulum)
   Genes: Slc27a2 or Acsl3

1141. RE3174R
   H+ + 10z,13z,16z,19z-docosatetraenoyl coenzyme a + malonyl-coa => co2 + CoA + 3-oxo-tetracosa-12,15,18,21-all-cis-tetraenoyl-coa  (endoplasmic reticulum)
   Genes: Elovl1 or Elovl2 or Elovl3 or Elovl4 or Elovl5 or LOC100763438 or Elovl7

1142. Acyl Coenzyme A Oxidase
   o2 + 25(s)-trihydroxycoprostanoyl coenzyme a => hydrogen peroxide + 3alpha,7alpha,12alpha-trihydroxy-5beta-cholest-24-enoyl coenzyme a  (mitochondrion)
   Genes: Acox1

1143. Acyl Coenzyme A Oxidase
   o2 + 25(s)-trihydroxycoprostanoyl coenzyme a => hydrogen peroxide + 3alpha,7alpha,12alpha-trihydroxy-5beta-cholest-24-enoyl-coa  (peroxisome)
   Genes: Acox3 or Acox1

1144. Palmitate:CoA ligase (AMP-forming) Fatty acid metabolism EC:6.2.1.3
   CoA + atp c10h12n5o13p3 + hexadecanoate (n-c16:0) => amp c10h12n5o7p + diphosphate + palmitoyl-coa (n-c16:0coa)  (endoplasmic reticulum)
   Genes: Acsl4 or Acsl3 or Acsbg2 or Slc27a2 or Acsl1 or Acsl6 or Acsl5

1145. palmitoyl-CoA desaturase (n-C16:0CoA -> n-C16:1CoA)
   o2 + 2 H+ + 2 ferrocytochrome b5 + palmitoyl-coa (n-c16:0coa) => 2 h2o + 2 ferricytochrome b5 + hexadec-2-enoyl-CoA  (endoplasmic reticulum)
   Genes: Scd5

1146. fatty-acyl-CoA elongase (n-C18:1CoA)
   H+ + hexadec-2-enoyl-CoA + malonyl-coa => co2 + CoA + 3-oxo-(9Z)-octadecenoyl-CoA  (endoplasmic reticulum)
   Genes: LOC100763438 or Elovl5

1147. Hydroxysteroid 17-Beta Dehydrogenase 2 (n-C18:1CoA)
   H+ + NADPH + 3-oxo-(9Z)-octadecenoyl-CoA <=> NADP+ + (S)-3-hyroxy-(9Z)-octadecenoyl-CoA  (endoplasmic reticulum)

1148. Hydroxy-Acyl-CoA Dehydrogenase (n-C18:1CoA)
   (S)-3-hyroxy-(9Z)-octadecenoyl-CoA <=> h2o + (2E,9Z)-octadecadienoyl-CoA(4-)  (endoplasmic reticulum)
   Genes: Ehhadh

1149. Palmitoyl-CoA:L-carnitine O-palmitoyltransferase Fatty acid metabolism EC:2.3.1.21
   l-carnitine + hexadec-2-enoyl-CoA <=> CoA + Hexadecenoyl carnitine  (endoplasmic reticulum)

1150. fatty-acyl-CoA elongase (n-C18:0CoA), EC 2.3.1.199
   H+ + palmitoyl-coa (n-c16:0coa) + malonyl-coa => co2 + CoA + 3-oxooctadecanoyl-coa(4-)  (endoplasmic reticulum)
   Genes: Elovl1 or Elovl7 or Elovl3 or Elovl4

1151. Hydroxysteroid 17-Beta Dehydrogenase 2 (n-C18:0CoA), EC 1.1.1.211, 1.1.1.330
   H+ + NADPH + 3-oxooctadecanoyl-coa(4-) <=> NADP+ + 3-hydroxyoctadecanoyl-coa(4-)  (endoplasmic reticulum)
   Genes: Hsd17b2 or Hsd17b12

1152. Hydroxy-Acyl-CoA Dehydrogenase (n-C18:0CoA)
   3-hydroxyoctadecanoyl-coa(4-) <=> h2o + trans-octadec-2-enoyl-coa  (endoplasmic reticulum)
   Genes: Hacd2 or Hacd1

1153. Octanoyl-CoA:L-carnitine O-octanoyltransferase EC:2.3.1.137
   CoA + octanoyl carnitine => l-carnitine + octanoyl-coa (n-c8:0coa)  (mitochondrion)
   Genes: Crat or Cpt2

1154. 3-hydroxyacyl-CoA dehydrogenase (n-C10:0)
   NAD+ + (s)-3-hydroxydecanoyl-coa => H+ + NADH + 3-oxodecanoyl-coa  (mitochondrion)
   Genes: Hadha or Ehhadh or Hadh or Hsd17b10 or Hadhb

1155. acetyl-CoA C-acyltransferase (n-C10:0)
   CoA + 3-oxodecanoyl-coa => acetyl-coa + octanoyl-coa (n-c8:0coa)  (mitochondrion)
   Genes: Acaa2 or Hadhb or Scp2

1156. EC:6.2.1.3
   CoA + atp c10h12n5o13p3 + hexadecenoate (n-c16:1) => amp c10h12n5o7p + diphosphate + trans-hexadec-2-enoyl-coa  (endoplasmic reticulum)
   Genes: Acsl4 or Acsl3 or Acsbg2 or Slc27a2 or Acsl1 or Acsl6 or Acsl5

1157. Long-Chain-Fatty-Acid---Coa Ligase
   8 H+ + CoA + stearidonic acid c18:4, n-3 + atp c10h12n5o13p3 => amp c10h12n5o7p + diphosphate + stearoyl-coa (n-c18:0coa)  (endoplasmic reticulum)
   Genes: Slc27a1 or Slc27a4 or Acsl4 or Acsl3 or Acsbg2 or Slc27a2 or Acsl1 or Acsl6 or Acsl5 or Acsbg1 or Slc27a3

1158. EC:6.2.1.3
   CoA + atp c10h12n5o13p3 + octadecenoate (n-c18:1) => amp c10h12n5o7p + diphosphate + octadecenoyl-coa (n-c18:1coa)  (endoplasmic reticulum)
   Genes: Acsl4 or Acsl3 or Acsbg2 or Slc27a2 or Acsl1 or Acsl6 or Acsl5

1159. RE3224
   H+ + octadecenoyl-coa (n-c18:1coa) + malonyl-coa => co2 + CoA + (11Z)-3-oxoicosa-11-enoyl-CoA  (endoplasmic reticulum)
   Genes: LOC100763438 or Elovl5

1160. EC:6.2.1.3
   CoA + atp c10h12n5o13p3 + Linoleic Acid => amp c10h12n5o7p + diphosphate + linoleic coenzyme a  (endoplasmic reticulum)
   Genes: Acsl4 or Acsl3 or Acsbg2 or Slc27a2 or Acsl1 or Acsl6 or Acsl5

1161. linoleoyl-CoA:L-carnitine O-linoleoyltransferase
   l-carnitine + linoleic coenzyme a <=> CoA + linoleyl carnitine  (endoplasmic reticulum)
   Genes: Cpt1a and Cpt2

1162. EC:6.2.1.3
   CoA + atp c10h12n5o13p3 + alpha-linolenic acid, c18:3, n-3 => amp c10h12n5o7p + diphosphate + gamma-linolenoyl-coa  (endoplasmic reticulum)
   Genes: Acsl4 or Acsl3 or Acsbg2 or Slc27a2 or Acsl1 or Acsl6 or Acsl5

1163. fatty-acyl-CoA elongase (n-C20:31CoA)
   H+ + gamma-linolenoyl-coa + malonyl-coa => co2 + CoA + 3-oxo-dihomo-gama-linolenoyl-coa  (endoplasmic reticulum)
   Genes: Elovl7 or Elovl5

1164. Hydroxysteroid 17-Beta Dehydrogenase 2 (n-C20:31CoA)
   H+ + NADPH + 3-oxo-dihomo-gama-linolenoyl-coa <=> NADP+ + 3(s)-hydroxy-dihomo-gama-linolenoyl coenzyme a  (endoplasmic reticulum)
   Genes: Hsd17b12

1165. Hydroxy-Acyl-CoA Dehydrogenase (n-C20:31CoA)
   3(s)-hydroxy-dihomo-gama-linolenoyl coenzyme a <=> h2o + (2E,8Z,11Z,14Z)-icosatetraenoyl-CoA(4-)  (endoplasmic reticulum)
   Genes: Hacd3 or Hacd2 or Hacd1 or Hacd4

1166. EC:6.2.1.3
   CoA + atp c10h12n5o13p3 + gamma-linolenic acid => amp c10h12n5o7p + diphosphate + gamma-linolenoyl-coa  (endoplasmic reticulum)
   Genes: Acsl4 or Acsl3 or Acsbg2 or Slc27a2 or Acsl1 or Acsl6 or Acsl5

1167. EC:6.2.1.3, EC 6.2.1.15
   CoA + atp c10h12n5o13p3 + arachidonic acid => amp c10h12n5o7p + diphosphate + c20:4-coa  (endoplasmic reticulum)
   Genes: Acsl4 or Acsl3 or Acsbg2 or Slc27a2 or Acsl1 or Acsl6 or Acsl5

1168. EC:6.2.1.3
   CoA + atp c10h12n5o13p3 + hexadecenoate (n-c16:1) => amp c10h12n5o7p + diphosphate + hexadec-2-enoyl-CoA  (endoplasmic reticulum)
   Genes: Acsl4 or Acsl3 or Acsbg2 or Slc27a2 or Acsl1 or Acsl6 or Acsl5

1169. Malonoyl-CoA:L-carnitine O-malonoyltransferase
   H+ + l-carnitine + malonyl-coa <=> CoA + Malonylcarnitine  (endoplasmic reticulum)
   Genes: Cpt1a or Cpt2

1170. Malonoyl-CoA:L-carnitine O-malonoyltransferase
   CoA + Malonylcarnitine => H+ + l-carnitine + malonyl coa c24h33n7o19p3s  (mitochondrion)
   Genes: Crat or Cpt2

1171. Malonyl-CoA Decarboxylase, mitochondrial, EC 4.1.1.9
   H+ + malonyl coa c24h33n7o19p3s => acetyl-coa + co2  (mitochondrion)
   Genes: Mlycd

1172. Malonoyl-CoA:L-carnitine O-malonoyltransferase
   CoA + Malonylcarnitine => H+ + l-carnitine + malonyl coa c24h33n7o19p3s  (peroxisome)
   Genes: Crat or Crot

1173. carnitine dimethyl nonanoyl transferase, revsible, peroxisomal
   l-carnitine + 4,8 dimethylnonanoyl-coa <=> CoA + 4,8 dimethylnonanoyl carnitine  (peroxisome)
   Genes: Crat or Crot

1174. carnitine O-aceyltransferase, peroxisomal
   l-carnitine + propanoyl-coa <=> CoA + propionyl-carnitine  (peroxisome)
   Genes: Crat

1175. linoleoyl-CoA:L-carnitine O-linoleoyltransferase
   l-carnitine + linoleic coenzyme a => CoA + linoleyl carnitine  (peroxisome)
   Genes: Cpt1a and Cpt2

1176. Malonyl-CoA Decarboxylase peroxisomal, EC 4.1.1.9
   H+ + malonyl coa c24h33n7o19p3s => acetyl-coa + co2  (peroxisome)
   Genes: Mlycd

1177. mitochondrial acyl-CoA thioesterase (C18:13)
   h2o + linoleic coenzyme a => CoA + H+ + Linoleic Acid  (mitochondrion)
   Genes: Acot7 or Acot11 or Acot13 or Them4 or Them5

1178. Long-Chain-Fatty-Acid- Coenzyme A Ligase
   CoA + atp c10h12n5o13p3 + Linoleic Acid <=> amp c10h12n5o7p + diphosphate + linoleic coenzyme a  (mitochondrion)
   Genes: Acsl4 or Acsl3 or Acsl1 or Acsl5 or Acsl6

1179. peroxisomal acyl-CoA thioesterase (C18:13)
   h2o + linoleic coenzyme a => H+ + CoA + Linoleic Acid  (peroxisome)
   Genes: Them5 or LOC100773433

1180. fatty-acid--CoA ligase (n-C18:21)
   CoA + atp c10h12n5o13p3 + Linoleic Acid => diphosphate + amp c10h12n5o7p + linoleic coenzyme a  (peroxisome)
   Genes: Acsl1 or Acsl3 or Acsl4 or Acsl5 or Acsl6 or Acsbg1 or Acsbg2 or LOC100773414

1181. peroxisomal acyl-CoA thioesterase (C18:32)
   h2o + (9Z,12Z,15Z-Octadecatrienoyl) coenzyme A => H+ + CoA + alpha-linolenate  (peroxisome)
   Genes: Them5 or LOC100773433

1182. fatty-acid--CoA ligase (n-C18:32)
   CoA + atp c10h12n5o13p3 + alpha-linolenate => diphosphate + amp c10h12n5o7p + (9Z,12Z,15Z-Octadecatrienoyl) coenzyme A  (peroxisome)
   Genes: Acsl1 or Acsl3 or Acsl4 or Acsl5 or Acsl6 or Acsbg1 or Acsbg2 or LOC100773414

1183. peroxisomal acyl-CoA thioesterase (C20:31)
   h2o + dihomo-gamma-linolenyl coenzyme a => H+ + CoA + dihomo-gamma-linolenic acid (n-6)  (peroxisome)
   Genes: Them5 or LOC100773433

1184. fatty-acid--CoA ligase (n-C20:3)
   CoA + atp c10h12n5o13p3 + dihomo-gamma-linolenic acid (n-6) => diphosphate + amp c10h12n5o7p + dihomo-gamma-linolenyl coenzyme a  (peroxisome)
   Genes: Acsl1 or Acsl3 or Acsl4 or Acsl5 or Acsl6 or Acsbg2 or LOC100773414

1185. alpha-Methylacyl-CoA racemase (pristanoyl-CoA)
   pristanoyl-coa; 2,6,10,14-tetramethylpentadecanoyl-coa <=> (2s)-pristanoyl coenzyme a  (peroxisome)
   Genes: LOC100758278

1186. Alpha-Methylacyl Coenzyme A Racemase
   (2s)-pristanoyl coenzyme a <=> (2r)-pristanoyl coenzyme a  (peroxisome)
   Genes: LOC100758278

1187. Alpha-Methylacyl Coenzyme A Racemase
   (2r)-pristanoyl coenzyme a <=> pristanoyl-coa; 2,6,10,14-tetramethylpentadecanoyl-coa  (peroxisome)
   Genes: LOC100758278

1188. electron transfer flavoprotein
   FADH2 + electron transfer flavoprotein oxidized => FAD + electron transfer flavoprotein reduced  (mitochondrion)
   Genes: Etfa and Etfb

1189. Electron transfer flavoprotein-ubiquinone oxidoreductase
   ubiquinone-10 + electron transfer flavoprotein reduced => ubiquinol-10 + electron transfer flavoprotein oxidized  (mitochondrion)
   Genes: Etfdh

1190. fatty-acid--CoA ligase (hexadecenoate)
   atp c10h12n5o13p3 + CoA + hexadecenoate (n-c16:1) <=> amp c10h12n5o7p + diphosphate + hexadec-2-enoyl-CoA  (cytosol)
   Genes: Acsl1 or Acsl3 or Acsbg1 or Acsl4 or Acsl6 or LOC100772169 or Acsbg2 or Acsl5 or LOC100773414 or Slc27a3

1191. acyl-CoA thioesterase (C16:1)
   h2o + hexadec-2-enoyl-CoA => H+ + CoA + hexadecenoate (n-c16:1)  (cytosol)
   Genes: Acot7 or Acot11 or Acot13 or LOC100773433

1192. EC:6.2.1.3
   atp c10h12n5o13p3 + CoA + hexadecenoate (n-c16:1) => amp c10h12n5o7p + diphosphate + trans-hexadec-2-enoyl-coa  (cytosol)
   Genes: Acsl4 or Acsl3 or Acsbg2 or Slc27a2 or Acsl1 or Acsl6 or Acsl5

1193. fatty-acid--CoA ligase, EC 6.2.1.3
   atp c10h12n5o13p3 + CoA + Linoleic Acid => amp c10h12n5o7p + diphosphate + linoleic coenzyme a  (cytosol)
   Genes: Acsl1 or Acsl3 or Acsbg1 or Acsl4 or Acsl6 or LOC100772169 or Acsbg2 or Acsl5 or LOC100773414 or Slc27a3

1194. acyl-CoA thioesterase (C18:13)
   h2o + linoleic coenzyme a => H+ + CoA + Linoleic Acid  (cytosol)
   Genes: Acot7 or Acot11 or Acot13 or LOC100773433

1195. fatty-acid--CoA ligase
   atp c10h12n5o13p3 + CoA + gamma-linolenic acid => amp c10h12n5o7p + diphosphate + gamma-linolenoyl-coa  (cytosol)
   Genes: Acsl1 or Acsl3 or Acsbg1 or Acsl4 or Acsl6 or LOC100772169 or Acsbg2 or Acsl5 or LOC100773414 or Slc27a3

1196. acyl-CoA thioesterase (C18:31)
   h2o + gamma-linolenoyl-coa => H+ + CoA + gamma-linolenic acid  (cytosol)
   Genes: Acot7 or Acot11 or Acot13 or LOC100773433

1197. fatty-acid--CoA ligase
   atp c10h12n5o13p3 + CoA + dihomo-gamma-linolenic acid (n-6) => amp c10h12n5o7p + diphosphate + dihomo-gamma-linolenyl coenzyme a  (cytosol)
   Genes: Acsl1 or Acsl3 or Acsl4 or Acsl5 or Acsl6 or Acsbg2 or LOC100773414

1198. acyl-CoA thioesterase (C20:31)
   h2o + dihomo-gamma-linolenyl coenzyme a => H+ + CoA + dihomo-gamma-linolenic acid (n-6)  (cytosol)
   Genes: Acot7 or Acot11 or Acot13 or LOC100773433

1199. HMR 2380
   H+ + o2 + NADPH + dihomo-gamma-linolenyl coenzyme a => 2 h2o + NADP+ + c20:4-coa  (cytosol)
   Genes: Fads2 or Fads1 or Fads3

1200. acyl-CoA thioesterase (C20:4)
   h2o + c20:4-coa => H+ + CoA + arachidonic acid  (cytosol)
   Genes: Acot7 or Acot11 or Acot13 or LOC100773433

1201. fatty-acid--CoA ligase, EC 6.2.1.15
   atp c10h12n5o13p3 + CoA + arachidonic acid => amp c10h12n5o7p + diphosphate + c20:4-coa  (cytosol)
   Genes: Acsl1 or Acsl5 or Acsl6

1202. fatty-acid--CoA ligase
   atp c10h12n5o13p3 + CoA + eicosatetranoic acid => amp c10h12n5o7p + diphosphate + eicosatetranoyl coenzyme a  (cytosol)
   Genes: Acsl1 or Acsl3 or Acsl4 or Acsl5 or Acsl6 or Acsbg1 or Slc27a6

1203. Palmitoyl Coenzyme A Hydrolase
   h2o + eicosatetranoyl coenzyme a => H+ + CoA + eicosatetranoic acid  (cytosol)
   Genes: LOC100753222 or LOC100753824 or Acot7 or Baat or LOC100756541 or Them5 or Them4 or LOC100772859 or LOC100773433 or LOC118238884

1204. HMR 2484
   H+ + o2 + NADPH + eicosatetranoyl coenzyme a => 2 h2o + NADP+ + timnodonyl coenzyme a  (cytosol)
   Genes: Fads2 or Fads1 or Fads3

1205. Palmitoyl Coenzyme A Hydrolase
   h2o + timnodonyl coenzyme a => H+ + CoA + 5,8,11,14,17-eicosapentenoic acid  (cytosol)
   Genes: LOC100753222 or LOC100753824 or Acot7 or Baat or LOC100756541 or Them5 or Them4 or LOC100772859 or LOC100773433 or LOC118238884

1206. fatty-acid--CoA ligase
   atp c10h12n5o13p3 + CoA + 5,8,11,14,17-eicosapentenoic acid => amp c10h12n5o7p + diphosphate + timnodonyl coenzyme a  (cytosol)
   Genes: Acsl1 or Acsl3 or Acsl4 or Acsl5 or Acsl6 or Acsbg1 or Slc27a6

1207. Prostaglandin-Endoperoxide Synthase
   H+ + 2 o2 + NADPH + 5,8,11,14,17-eicosapentenoic acid => h2o + NADP+ + pgh3  (cytosol)
   Genes: Ptgs2 or Ptgs1 or Tbcb

1208. fatty-acid--CoA ligase
   atp c10h12n5o13p3 + CoA + adrenic acid => amp c10h12n5o7p + diphosphate + adrenyl coenzyme a  (cytosol)
   Genes: Acsl1 or Acsl3 or Slc27a2 or Slc27a2 or Acsl4 or Acsl6 or LOC100772169 or Acsbg2 or Acsl5 or LOC100773414

1209. acyl-CoA thioesterase (C22:4)
   h2o + adrenyl coenzyme a => H+ + CoA + adrenic acid  (cytosol)
   Genes: Acot7 or Acot11 or Acot13 or LOC100773433

1210. fatty-acid--CoA ligase
   atp c10h12n5o13p3 + CoA + docosa-4,7,10,13,16-pentaenoic acid (n-6) => amp c10h12n5o7p + diphosphate + docosa-4,7,10,13,16-pentaenoyl coenzyme a  (cytosol)
   Genes: Acsl1 or Acsl3 or Slc27a2 or Slc27a2 or Acsl4 or Acsl6 or LOC100772169 or Acsbg2 or Acsl5 or LOC100773414

1211. Palmitoyl Coenzyme A Hydrolase
   h2o + docosa-4,7,10,13,16-pentaenoyl coenzyme a => H+ + CoA + docosa-4,7,10,13,16-pentaenoic acid (n-6)  (cytosol)
   Genes: LOC100753222 or LOC100753824 or Acot7 or Baat or LOC100756541 or Them5 or Them4 or LOC100772859 or LOC100773433 or LOC118238884

1212. fatty-acid--CoA ligase
   atp c10h12n5o13p3 + CoA + clupanodonic acid => amp c10h12n5o7p + diphosphate + clupanodonyl coa  (cytosol)
   Genes: Acsl1 or Acsl3 or Slc27a2 or Slc27a2 or Acsl4 or Acsl6 or LOC100772169 or Acsbg2 or Acsl5 or LOC100773414

1213. Palmitoyl Coenzyme A Hydrolase
   h2o + clupanodonyl coa => H+ + CoA + clupanodonic acid  (cytosol)
   Genes: LOC100753222 or LOC100753824 or Acot7 or Baat or LOC100756541 or Them5 or Them4 or LOC100772859 or LOC100773433 or LOC118238884

1214. fatty-acid--CoA ligase
   atp c10h12n5o13p3 + CoA + cervonic acid, c22:6 n-3 => amp c10h12n5o7p + diphosphate + cervonyl coenzyme a  (cytosol)
   Genes: Acsl3 or Acsl1

1215. acyl-coenzyme A thioesterase (n-C22:6CoA)
   h2o + cervonyl coenzyme a => H+ + CoA + cervonic acid, c22:6 n-3  (cytosol)
   Genes: Acot7 or Acot11 or Acot13 or LOC100773433

1216. fatty-acid--CoA ligase
   atp c10h12n5o13p3 + CoA + lignoceric acid => amp c10h12n5o7p + diphosphate + Lignoceroyl coenzyme A  (cytosol)
   Genes: Acsf3 or Slc27a1 or Acsbg2 or LOC100773414 or Slc27a2 or Slc27a3 or Slc27a4 or Slc27a5 or Slc27a6

1217. acyl-CoA thioesterase (C24:0)
   h2o + Lignoceroyl coenzyme A => H+ + CoA + lignoceric acid  (cytosol)
   Genes: Acot7 or Acot11 or Acot13 or LOC100773433 or Acot6

1218. fatty-acid--CoA ligase
   atp c10h12n5o13p3 + CoA + nervonic acid => amp c10h12n5o7p + diphosphate + nervonyl coenzyme a  (cytosol)
   Genes: Slc27a1 or Slc27a2 or Slc27a3 or Slc27a4 or Slc27a5 or Slc27a6

1219. acyl-coenzyme A thioesterase (n-C24:1CoA)
   h2o + nervonyl coenzyme a => H+ + CoA + nervonic acid  (cytosol)
   Genes: Acot7 or Acot11 or Acot13 or LOC100773433

1220. fatty-acid--CoA ligase
   atp c10h12n5o13p3 + CoA + tetracosatetraenoic acid n-6 => amp c10h12n5o7p + diphosphate + tetracosatetraenoyl coenzyme a  (cytosol)
   Genes: Slc27a1 or Slc27a2 or Slc27a3 or Slc27a4 or Slc27a5 or Slc27a6

1221. Palmitoyl Coenzyme A Hydrolase
   h2o + tetracosatetraenoyl coenzyme a => H+ + CoA + tetracosatetraenoic acid n-6  (cytosol)
   Genes: LOC100753222 or LOC100753824 or Acot7 or Baat or LOC100756541 or Them5 or Them4 or LOC100772859 or LOC100773433 or LOC118238884

1222. fatty-acid--CoA ligase
   atp c10h12n5o13p3 + CoA + tetracosapentaenoic acid, n-6 => amp c10h12n5o7p + diphosphate + tetracosapentaenoyl coenzyme a, n-6  (cytosol)
   Genes: Slc27a1 or Slc27a2 or Slc27a3 or Slc27a4 or Slc27a5 or Slc27a6

1223. Palmitoyl Coenzyme A Hydrolase
   h2o + tetracosapentaenoyl coenzyme a, n-6 => H+ + CoA + tetracosapentaenoic acid, n-6  (cytosol)
   Genes: LOC100753222 or LOC100753824 or Acot7 or Baat or LOC100756541 or Them5 or Them4 or LOC100772859 or LOC100773433 or LOC118238884

1224. fatty-acid--CoA ligase
   atp c10h12n5o13p3 + CoA + tetracosapentaenoic acid, n-3 => amp c10h12n5o7p + diphosphate + tetracosapentaenoyl coenzyme a, n-3  (cytosol)
   Genes: Slc27a1 or Slc27a2 or Slc27a3 or Slc27a4 or Slc27a5 or Slc27a6

1225. Palmitoyl Coenzyme A Hydrolase
   h2o + tetracosapentaenoyl coenzyme a, n-3 => H+ + CoA + tetracosapentaenoic acid, n-3  (cytosol)
   Genes: LOC100753222 or LOC100753824 or Acot7 or Baat or LOC100756541 or Them5 or Them4 or LOC100772859 or LOC100773433 or LOC118238884

1226. fatty-acid--CoA ligase
   atp c10h12n5o13p3 + CoA + tetracosahexaenoic acid, n-3 => amp c10h12n5o7p + diphosphate + tetracosahexaenoyl coenzyme a  (cytosol)
   Genes: Slc27a1 or Slc27a2 or Slc27a3 or Slc27a4 or Slc27a5 or Slc27a6

1227. Palmitoyl Coenzyme A Hydrolase
   h2o + tetracosahexaenoyl coenzyme a => H+ + CoA + tetracosahexaenoic acid, n-3  (cytosol)
   Genes: LOC100753222 or LOC100753824 or Acot7 or Baat or LOC100756541 or Them5 or Them4 or LOC100772859 or LOC100773433 or LOC118238884

1228. Long-Chain-Fatty-Acid Coenzyme A Ligase
   atp c10h12n5o13p3 + CoA + 10z-heptadecenoic acid <=> amp c10h12n5o7p + diphosphate + 10z-heptadecenoyl coenzyme a  (cytosol)
   Genes: Acsl4 or Acsbg1 or Acsl3 or Acsbg2 or Slc27a2 or Acsl1 or Acsl6 or Acsl5

1229. Palmitoyl Coenzyme A Hydrolase
   h2o + 10z-heptadecenoyl coenzyme a => H+ + CoA + 10z-heptadecenoic acid  (cytosol)
   Genes: LOC100753222 or LOC100753824 or Acot7 or Baat or LOC100756541 or Them5 or Them4 or LOC100772859 or LOC100773433 or LOC118238884

1230. Long-Chain-Fatty-Acid Coenzyme A Ligase
   atp c10h12n5o13p3 + CoA + 9z-heptadecenoic acid <=> amp c10h12n5o7p + diphosphate + 9z-heptadecenoyl coenzyme a  (cytosol)
   Genes: Acsl4 or Acsbg1 or Acsl3 or Acsbg2 or Slc27a2 or Acsl1 or Acsl6 or Acsl5

1231. Palmitoyl Coenzyme A Hydrolase
   h2o + 9z-heptadecenoyl coenzyme a => H+ + CoA + 9z-heptadecenoic acid  (cytosol)
   Genes: LOC100753222 or LOC100753824 or Acot7 or Baat or LOC100756541 or Them5 or Them4 or LOC100772859 or LOC100773433 or LOC118238884

1232. Long-Chain-Fatty-Acid Coenzyme A Ligase
   atp c10h12n5o13p3 + CoA + tricosanoic acid <=> amp c10h12n5o7p + diphosphate + tricosanoyl coenzyme a  (cytosol)
   Genes: Acsl4 or Acsbg1 or Acsl3 or Acsbg2 or Slc27a2 or Acsl1 or Acsl6 or Acsl5

1233. Palmitoyl Coenzyme A Hydrolase
   h2o + tricosanoyl coenzyme a => H+ + CoA + tricosanoic acid  (cytosol)
   Genes: LOC100753222 or LOC100753824 or Acot7 or Baat or LOC100756541 or Them5 or Them4 or LOC100772859 or LOC100773433 or LOC118238884

1234. Long-Chain-Fatty-Acid Coenzyme A Ligase
   atp c10h12n5o13p3 + CoA + 11z,14z-eicosadienoic acid <=> amp c10h12n5o7p + diphosphate + cis,cis-11,14-eicosadienoyl-coa  (cytosol)
   Genes: Acsl4 or Acsbg1 or Acsl3 or Acsbg2 or Slc27a2 or Acsl1 or Acsl6 or Acsl5

1235. Palmitoyl Coenzyme A Hydrolase
   h2o + cis,cis-11,14-eicosadienoyl-coa => H+ + CoA + 11z,14z-eicosadienoic acid  (cytosol)
   Genes: LOC100753222 or LOC100753824 or Acot7 or Baat or LOC100756541 or Them5 or Them4 or LOC100772859 or LOC100773433 or LOC118238884

1236. Long-Chain-Fatty-Acid Coenzyme A Ligase
   atp c10h12n5o13p3 + CoA + 13z,16z-docosadienoic acid <=> amp c10h12n5o7p + diphosphate + 13z,16z-docosadienoyl coenzyme a  (cytosol)
   Genes: Acsl4 or Acsbg1 or Acsl3 or Acsbg2 or Slc27a2 or Acsl1 or Acsl6 or Acsl5

1237. Palmitoyl Coenzyme A Hydrolase
   h2o + 13z,16z-docosadienoyl coenzyme a => H+ + CoA + 13z,16z-docosadienoic acid  (cytosol)
   Genes: LOC100753222 or LOC100753824 or Acot7 or Baat or LOC100756541 or Them5 or Them4 or LOC100772859 or LOC100773433 or LOC118238884

Subsystem: FATTY ACID METABOLISM